AGORA2 Acinetobacter baumannii Naval 78: Sulfur metabolism
Organism: Acinetobacter baumannii Naval 78
8 reactions and 12 genes.

1. Adenosine phosphosulfate reductase (Menaquinol) (APSRmq), EC 1.8.4.8
   Menaquinol 8 + Phosphoadenosine phosphosulfate => 2 H+ + Menaquinone 8 + adenosine 3,5-bismonophosphate(4-) + Sulfite  (cytosol)
   Genes: 903936.3.1742_12.peg or 903936.3.2400_12.peg

2. AMP,sulfite:(FAD) oxidoreductase (AMPSO3OX), EC 1.8.99.2
   AMP + FAD + 2 H+ + Sulfite <=> 5-adenylyl sulfate(2-) + FADH2  (cytosol)
   Genes: ACINNAV78_RS15435 and ACINNAV78_RS15440
   MetaNetX MNXR85785

3. sulfite reductase (NADPH2) (SULRi), EC 1.8.1.2
   5 H+ + 3 NADPH + Sulfite => 3 H2O + Hydrogen sulfide + 3 NADP+  (cytosol)
   Genes: 903936.3.1814_14.peg

4. Sulfate adenyltransferase (SADT2), EC 2.7.7.4
   ATP + GTP + H2O + sulfate => 5-adenylyl sulfate(2-) + GDP + phosphate + Diphosphate  (cytosol)
   Genes: ACINNAV78_RS06045 and ACINNAV78_RS06040
   MetaNetX MNXR69878

5. Taurine dioxygenase (TAUDO), EC 1.14.11.17
   2-Oxoglutarate + O2 + Taurine => Aminoacetaldehyde + CO2 + H+ + Sulfite + Succinate  (cytosol)
   Genes: ACINNAV78_RS21390
   MetaNetX MNXR69939

6. FMN-dependent monooxygenase taurine (TFMO2)
   Reduced FMN + O2 + Taurine => Aminoacetaldehyde + FMN + H2O + H+ + Sulfite  (cytosol)
   Genes: ACINNAV78_RS08600
   MetaNetX MNXR82821

7. AMP,sulfite:thioredoxin-disulfide oxidoreductase(adenosine-5-phosphosulfate-forming) (PAAMOR), EC 1.8.4.10
   H2O + Phosphoadenosine phosphosulfate + Reduced thioredoxin => AMP + 2 H+ + phosphate + Sulfite + Oxidized thioredoxin  (cytosol)
   Genes: ACINNAV78_RS13650 and (ACINNAV78_RS16840 or ACINNAV78_RS13650)
   MetaNetX MNXR81713

8. Thioredoxin reductase (EC 1.8.1.9) (TRDRr)
   H+ + NADPH + Oxidized thioredoxin <=> NADP+ + Reduced thioredoxin  (cytosol)
   Genes: ACINNAV78_RS14470
   MetaNetX MNXR84310